A KEGG organism pathway
Organism: Pseudomonas aeruginosa RP73 (Prokaryotes > Bacteria > other Gammaproteobacteria > Pseudomonas)
Projected from a reference pathway through KEGG orthologs, so not all of it need apply to this organism.

## Reaction sequence 1
1. D-Glucose 1-phosphate => dTDP-glucose. dTTP + D-Glucose 1-phosphate <=> Diphosphate + dTDP-glucose (R02328, EC 2.7.7.24). Catalysed by glucose-1-phosphate thymidylyltransferase: M062_27230.
2. dTDP-glucose => dTDP-4-oxo-6-deoxy-D-glucose. dTDP-glucose <=> dTDP-4-oxo-6-deoxy-D-glucose + H2O (R06513, EC 4.2.1.46). Catalysed by dTDP-glucose 4,6-dehydratase: M062_27220.
3. dTDP-4-oxo-6-deoxy-D-glucose <=> dTDP-4-dehydro-beta-L-rhamnose (R06514, EC 5.1.3.13). Catalysed by dTDP-4-dehydrorhamnose 3,5-epimerase: M062_27235.
4. dTDP-4-dehydro-beta-L-rhamnose => dTDP-L-rhamnose. dTDP-L-rhamnose + NADP+ <=> dTDP-4-dehydro-beta-L-rhamnose + NADPH + H+ (R02777, EC 1.1.1.133). Catalysed by dTDP-4-dehydrorhamnose reductase: M062_21465, M062_27225.

## Reaction sequence 2
1. GDP-mannose => GDP-4-dehydro-6-deoxy-D-mannose. GDP-mannose <=> GDP-4-dehydro-6-deoxy-D-mannose + H2O (R00888, EC 4.2.1.47). Catalysed by GDPmannose 4,6-dehydratase: M062_28730.
2. GDP-4-dehydro-6-deoxy-D-mannose => GDP-6-deoxy-D-mannose. GDP-6-deoxy-D-mannose + NAD+ <=> GDP-4-dehydro-6-deoxy-D-mannose + NADH + H+ (R03397, EC 1.1.1.281). Catalysed by GDP-4-dehydro-6-deoxy-D-mannose reductase: M062_28735. Alternatively: GDP-6-deoxy-D-mannose + NADP+ <=> GDP-4-dehydro-6-deoxy-D-mannose + NADPH + H+ (R03399, EC 1.1.1.281). Catalysed by GDP-4-dehydro-6-deoxy-D-mannose reductase: M062_28735.

## Further reactions
UDP-N-acetyl-alpha-D-glucosamine => UDP-2-acetamido-4-dehydro-2,6-dideoxyglucose. UDP-N-acetyl-alpha-D-glucosamine <=> UDP-2-acetamido-4-dehydro-2,6-dideoxyglucose + H2O (R10266, EC 4.2.1.135). Catalysed by UDP-N-acetylglucosamine 4,6-dehydratase: M062_16805.
UDP-glucose => UDP-glucuronate. UDP-glucose + H2O + 2 NAD+ <=> UDP-glucuronate + 2 NADH + 2 H+ (R00286, EC 1.1.1.22). Catalysed by UDPglucose 6-dehydrogenase: M062_10535, M062_18850.
CDP-4-dehydro-6-deoxy-D-glucose => CDP-4-dehydro-3,6-dideoxy-D-glucose. CDP-4-dehydro-3,6-dideoxy-D-glucose + NAD+ + H2O <=> CDP-4-dehydro-6-deoxy-D-glucose + NADH + H+ (R03391, EC 1.17.1.1). Catalysed by CDP-4-dehydro-6-deoxyglucose reductase, E3: M062_27600.
CDP-4-dehydro-6-deoxy-D-glucose => CDP-4-dehydro-3,6-dideoxy-D-glucose. CDP-4-dehydro-3,6-dideoxy-D-glucose + NADP+ + H2O <=> CDP-4-dehydro-6-deoxy-D-glucose + NADPH + H+ (R03392, EC 1.17.1.1). Catalysed by CDP-4-dehydro-6-deoxyglucose reductase, E3: M062_27600.
UDP-N-acetyl-alpha-D-glucosamine <=> UDP-N-acetyl-D-mannosamine (R00420, EC 5.1.3.14). Catalysed by UDP-N-acetylglucosamine 2-epimerase (non-hydrolysing): M062_16870.
D-Mannose 1-phosphate <=> GDP-mannose. GTP + D-Mannose 1-phosphate <=> Diphosphate + GDP-mannose (R00885, EC 2.7.7.13). Catalysed by mannose-1-phosphate guanylyltransferase / mannose-6-phosphate isomerase: M062_18810, M062_11680, M062_28725.
D-Glucose 1-phosphate <=> UDP-glucose. UTP + D-Glucose 1-phosphate <=> Diphosphate + UDP-glucose (R00289, EC 2.7.7.9). Catalysed by UTP--glucose-1-phosphate uridylyltransferase: M062_10540.
N-Acetyl-alpha-D-glucosamine 1-phosphate => UDP-N-acetyl-alpha-D-glucosamine. UTP + N-Acetyl-alpha-D-glucosamine 1-phosphate <=> Diphosphate + UDP-N-acetyl-alpha-D-glucosamine (R00416, EC 2.7.7.23). Catalysed by bifunctional UDP-N-acetylglucosamine pyrophosphorylase / glucosamine-1-phosphate N-acetyltransferase: glmU (M062_29225).

## Other genes on the map
M062_21460: NAD-dependent dehydratase [K01784; EC 5.1.3.2]

## Compounds on the reference map, across all species
UDP-glucose; UDP-N-acetyl-alpha-D-glucosamine; UDP-alpha-D-galactose; D-Fructose 6-phosphate; GDP-mannose; D-Glucose 1-phosphate; CMP-N-acetylneuraminate; UDP-glucuronate; UDP-N-acetyl-D-galactosamine; N-Acetylneuraminate; D-Mannose 6-phosphate; GDP-L-fucose; CDP-glucose; UDP-D-galacturonate; D-Mannose 1-phosphate; N-Acetyl-D-mannosamine; dTDP-4-dehydro-beta-L-rhamnose; dTDP-glucose; UDP-N-acetyl-D-mannosamine; CDP-4-dehydro-6-deoxy-D-glucose; GDP-4-dehydro-6-deoxy-D-mannose; CDP-abequose; UDP-L-iduronate; GDP-6-deoxy-D-talose; GDP-6-deoxy-D-mannose; dTDP-6-deoxy-beta-L-talose; dTDP-L-rhamnose; CDP-3,6-dideoxy-D-glucose; CDP-3,6-dideoxy-D-mannose; UDP-alpha-D-galactofuranose; dTDP-4-amino-4,6-dideoxy-D-glucose; CDP-4-dehydro-3,6-dideoxy-D-glucose; dTDP-4-amino-4,6-dideoxy-D-galactose; N-Acetyl-alpha-D-glucosamine 1-phosphate; UDP-N-acetyl-2-amino-2-deoxy-D-glucuronate; UDP-2-acetamido-4-dehydro-2,6-dideoxyglucose; UDP-2-acetamido-4-amino-2,4,6-trideoxy-alpha-D-glucose; dTDP-4-acetamido-4,6-dideoxy-D-glucose; UDP-N-acetyl-D-mannosaminouronate; dTDP-D-fucose; dTDP-4-oxo-6-deoxy-D-glucose; dTDP-3-oxo-6-deoxy-D-glucose; dTDP-3-amino-3,6-dideoxy-D-glucose; UDP-N-acetyl-D-galactosaminuronic acid; CDP-4-dehydro-3,6-dideoxy-D-glucose epimer; CDP-ascarylose; UDP-2,3-diacetamido-2,3-dideoxy-alpha-D-glucuronate; UDP-2,3-diacetamido-2,3-dideoxy-alpha-D-mannuronate; UDP-2-acetamido-2,6-dideoxy-beta-L-arabino-hexos-4-ulose; dTDP-3-amino-3,6-dideoxy-alpha-D-galactopyranose; dTDP-3-dehydro-6-deoxy-alpha-D-galactopyranose; UDP-4-amino-4,6-dideoxy-N-acetyl-beta-L-altrosamine; UDP-2,4-bis(acetamido)-2,4,6-trideoxy-beta-L-altropyranose; 2,4-Bis(acetamido)-2,4,6-trideoxy-beta-L-altropyranose; Pseudaminic acid; CMP-pseudaminic acid; dTDP-3-acetamido-3,6-dideoxy-alpha-D-galactopyranose; UDP-2-acetamido-3-amino-2,3-dideoxy-alpha-D-glucuronate; UDP-2-acetamido-2-deoxy-alpha-D-ribo-hex-3-uluronate; dTDP-4-acetamido-4,6-dideoxy-alpha-D-galactose; GDP-4-dehydro-3,6-dideoxy-alpha-D-mannose; GDP-beta-L-colitose; GDP-4-amino-4,6-dideoxy-alpha-D-mannose; GDP-4-acetamido-4,6-dideoxy-alpha-D-mannose; dTDP-alpha-D-fucofuranose; UDP-2-acetamido-2,6-dideoxy-beta-L-talose; UDP-2-acetamido-2,6-dideoxy-beta-L-lyxo-4-hexulose; UDP-N-acetyl-beta-L-fucosamine; UDP-2-acetamido-2-deoxy-alpha-D-galacturonamide; UDP-2,3-dideoxy-2-acetamido-3-acetamidino-alpha-D-mannuronic acid; UDP-2-acetamido-4-(D-alanylamino)-2,4,6-trideoxy-alpha-D-glucopyranose; UDP-2-acetamido-4-(D-alanylamino)-2,4,6-trideoxy-alpha-D-mannopyranose; 2-Acetamido-4-(D-alanylamino)-2,4,6-trideoxy-D-mannopyranose; 5-N-Acetyl-7-N-(D-alanyl)-legionaminic acid; CMP-5-N-acetyl-7-N-(D-alanyl)-legionaminic acid; UDP-2,4-diacetamido-2,4,6-trideoxy-beta-L-idose; UDP-2,4-diacetamido-2,4,6-trideoxy-beta-L-gulose; 2,4-Diacetamido-2,4,6-trideoxy-beta-L-gulose; 5,7-Diacetamido-3,5,7,9-tetradeoxy-L-glycero-D-galacto-non-2-ulosonic acid; CMP-5,7-diacetamido-3,5,7,9-tetradeoxy-L-glycero-D-galacto-non-2-ulosonic acid; dTDP-3-acetamido-3,6-dideoxy-alpha-D-glucose; UDP-2-acetamido-2,6-dideoxy-beta-L-mannose; UDP-2-acetamido-2,6-dideoxy-beta-L-glucose; UDP-2-acetamido-2,6-dideoxy-alpha-D-galactose; UDP-2-acetamido-2,6-dideoxy-alpha-D-glucose; UDP-2,6-dideoxy-2-acetamidino-beta-L-galactose; UDP-4-amino-4,6-dideoxy-N-acetyl-beta-L-idosamine; GDP-N-formyl-alpha-D-perosamine; UDP-2-acetamido-4-amino-2,4,6-trideoxy-D-galactose; UDP-2-acetamido-2-deoxy-L-altruronic acid

Name of this pathway: O-Antigen nucleotide sugar biosynthesis - Pseudomonas aeruginosa RP73
KEGG pathway prp00541
Class: Metabolism > Glycan biosynthesis and metabolism

The O-antigen is a repetitive glycan polymer with a repeat unit of two to six sugar residues, and comprises the outermost and immunogenic domain of the lipopolysaccharide (map00540). Most of the sugar residues are derived from nucleotide sugars and the genes for their biosynthesis seem to be well conserved among Gram-negative bacterial species. They include UDP-sugars synthesized from Glc-1P via UDP-Glc or from GlcNAc-1P via UDP-GlcNAc, GDP-sugars synthesized from Fru-6P via GDP-Man, and dTDP-sugars and CDP-sugars synthesized from Glc-1P via dTDP-Glc and CDP-Glc, respectively. CMP-sugars are also synthesized from UDP-GlcNAc. The O-antigen nucleotide sugar biosynthesis genes often form gene clusters with glycosyltransferase genes and other processing genes such as for translocation and polymerization.

## Modules complete in this genome
CMP-KDO biosynthesis, ribulose-5P => CMP-KDO (M00063)
ADP-LDmanHep biosynthesis, sedoheptulose-7P => ADP-LDmanHep (M00064)
Und-P-alpha-L-Ara4N biosynthesis, UDP-Glc => UDP-L-Ara4FN => Und-P-alpha-L-Ara4N (M00761)
dTDP-L-Rha biosynthesis, Glc-1P => dTDP-L-Rha (M00793)
GDP-D-Rha biosynthesis, GDP-Man => GDP-D-Rha (M01018)

## Related pathways
Amino sugar and nucleotide sugar metabolism
